# 2-Oxocarboxylic acid metabolism - Gardnerella piotii
KEGG pathway gpt01210
Organism: Gardnerella piotii (Prokaryotes > Bacteria > Actinomycetota > Gardnerella)
Derived from the reference map by orthology, which does not show that the pathway is active here.
Only part of this genome's gene assignments is listed here.
Class: Pathway map

2-Oxocarboxylic acids, also called 2-oxo acids and alpha-keto acids, are the most elementary set of metabolites that includes pyruvate (2-oxopropanoate), 2-oxobutanoate, oxaloacetate (2-oxosuccinate) and 2-oxoglutarate. This diagram illustrates the architecture of chain extension and modification reaction modules for 2-oxocarboxylic acids. The chain extension module RM001 is a tricarboxylic pathway where acetyl-CoA derived carbon is used to extend the chain length by one. The chain modification modules RM002 (including RM032) and RM033, together with a reductive amination step (RC00006 or RC00036), generate basic and branched-chain amino acids, respectively. The modification module RM030 is used in the biosynthesis of glucosinolates, a class of plant secondary metabolites, for conversion to oxime followed by addition of thio-glucose moiety. Furthermore, the chain extension from 2-oxoadipate to 2-oxosuberate is followed by coenzyme B biosynthesis in methonogenic archaea.

Reactions:
  Pyruvate => (S)-2-Acetolactate. (S)-2-Acetolactate + CO2 <=> 2 Pyruvate (R00226, EC 2.2.1.6). Catalysed by acetolactate synthase I/II/III large subunit: K9E43_00720.
  2-Oxobutanoate => (S)-2-Aceto-2-hydroxybutanoate. Pyruvate + 2-Oxobutanoate <=> (S)-2-Aceto-2-hydroxybutanoate + CO2 (R08648, EC 2.2.1.6). Catalysed by acetolactate synthase I/II/III large subunit: K9E43_00720.
  L-Aspartate => 4-Phospho-L-aspartate. ATP + L-Aspartate <=> ADP + 4-Phospho-L-aspartate (R00480, EC 2.7.2.4). Catalysed by aspartate kinase: K9E43_03490.
  4-Phospho-L-aspartate => L-Aspartate 4-semialdehyde. L-Aspartate 4-semialdehyde + Orthophosphate + NADP+ <=> 4-Phospho-L-aspartate + NADPH + H+ (R02291, EC 1.2.1.11). Catalysed by aspartate-semialdehyde dehydrogenase: K9E43_03480.
  2-Oxoglutarate <=> L-Glutamate. L-Alanine + 2-Oxoglutarate <=> Pyruvate + L-Glutamate (R00258, EC 2.6.1.2). Catalysed by alanine-synthesizing transaminase: K9E43_02805.
  Links 2-Oxoglutarate + L-Phenylalanine and L-Glutamate + Phenylpyruvate. L-Phenylalanine + 2-Oxoglutarate <=> Phenylpyruvate + L-Glutamate (R00694, EC 2.6.1.1). Catalysed by aspartate aminotransferase: K9E43_02380.
  Links 2-Oxoglutarate + L-Tyrosine and L-Glutamate + 3-(4-Hydroxyphenyl)pyruvate. L-Tyrosine + 2-Oxoglutarate <=> 3-(4-Hydroxyphenyl)pyruvate + L-Glutamate (R00734, EC 2.6.1.1). Catalysed by aspartate aminotransferase: K9E43_02380.
  Oxaloacetate <=> L-Aspartate. L-Aspartate + 2-Oxoglutarate <=> Oxaloacetate + L-Glutamate (R00355, EC 2.6.1.1). Catalysed by aspartate aminotransferase: K9E43_02380.
